ecoli_k12 (kshitijtandon/fisabio-gapseq-workshop): THIAZOLE-SYN-GS1
Organism: an organism or community that the file does not name
7 reactions and 8 genes.

1. 1-Deoxy-D-xylulose-5-phosphate pyruvate-lyase (carboxylating), EC 2.2.1.7, 4.1.3.37
   H+ + Pyruvate + Glyceraldehyde3-phosphate → CO2 + 1-deoxy-D-xylulose5-phosphate  (cytosol)
   Genes: NP_414954.1

2. thiazole synthase, EC 2.8.1.10
   1-deoxy-D-xylulose5-phosphate + C-terminal Gly-NH-CH(2)-C(O)SH residue + Iminoglycine → 2 H2O + (2R,5Z)-4-methyl-5-[2-(phosphonatooxy)ethylidene]-2,5-dihydro-1,3-thiazole-2-carboxylate + C-terminal Gly-Gly residue  (cytosol)
   Genes: NP_418418.2

3. 2-(2-carboxy-4-methylthiazol-5-yl)ethyl phosphate isomerase, EC 5.3.99.10
   (2R,5Z)-4-methyl-5-[2-(phosphonatooxy)ethylidene]-2,5-dihydro-1,3-thiazole-2-carboxylate → 2-(2-Carboxy-4-methylthiazol-5-yl)ethyl phosphate  (cytosol)

4. ATP:[ThiS] adenylyltransferase, EC 2.7.7.73
   ATP + C-terminal Gly-Gly residue → PPi + Adenylated-ThiS-Proteins  (cytosol)
   Genes: NP_415347.1 or NP_418420.4

5. RXN-9788, EC 2.8.1.7
   2 Reducedferredoxin + a ThiI persulfide + Adenylated-ThiS-Proteins → AMP + 2 Oxidizedferredoxin + a [ThiI sulfur-carrier protein]-L-cysteine + C-terminal Gly-NH-CH(2)-C(O)SH residue  (cytosol)
   Genes: NP_416195.1 or NP_417290.1 or YP_026169.1

6. RXN-9787, EC 2.8.1.7
   L-Cysteine + a [ThiI sulfur-carrier protein]-L-cysteine → L-Alanine + a ThiI persulfide  (cytosol)
   Genes: NP_416195.1 or NP_417290.1 or YP_026169.1

7. 2-iminoacetate synthase, EC 4.1.99.19
   NADPH + S-Adenosyl-L-methionine + L-Tyrosine → H+ + NADP + L-Methionine + 5'-Deoxyadenosine + p-Cresol + Iminoglycine  (cytosol)
   Genes: NP_418417.1